1,4-dichlorobenzene degradation in Phenylobacterium zucineum
Subsystem of Phenylobacterium-zucineum (paromita98/RECONSTRUCTION-OF-GENOME-SCALE-METABOLIC-MODEL), a genome-scale metabolic model of Phenylobacterium zucineum. It holds 7 reactions and 7 genes.

- H+ + NADH + Maleylacetate → NAD + 3-Oxoadipate in the cytosol. 3-oxoadipate:NAD+ oxidoreductase (EC 1.3.1.32), encoded by NC_011144_1_1842052_1843425 or NC_011144_1_202671_204122 or NC_011144_1_2230139_2228661 or NC_011144_1_2233735_2232314 or NC_011144_1_2827533_2826115 or NC_011144_1_3263137_3261725.
- H+ + NADPH + Maleylacetate → NADP + 3-Oxoadipate in the cytosol. 3-oxoadipate:NADP+ oxidoreductase (EC 1.3.1.32), encoded by NC_011144_1_1842052_1843425 or NC_011144_1_202671_204122 or NC_011144_1_2230139_2228661 or NC_011144_1_2233735_2232314 or NC_011144_1_2827533_2826115 or NC_011144_1_3263137_3261725.
- H+ + O2 + NADH + Trichlorobenzene A → NAD + 3,4,6-Trichloro-cis-1,2-dihydroxycyclohexa-3,5-diene in the cytosol. rxn04646 (EC 1.14.12.26), encoded by NC_011144_1_211762_212964.
- H+ + O2 + NADH + Chlorobenzene → NAD + 3-Chloro-cis-1,2-dihydroxycyclohexa-3,5-diene in the cytosol. rxn04671 (EC 1.14.12.26), encoded by NC_011144_1_211762_212964.
- H+ + NADH + 5-Methylmaleylacetate → NAD + 2-Methyl-3-oxoadipate in the cytosol. maleylacetate reductase (EC 1.3.1.32), encoded by NC_011144_1_1842052_1843425 or NC_011144_1_202671_204122 or NC_011144_1_2230139_2228661 or NC_011144_1_2233735_2232314 or NC_011144_1_2827533_2826115 or NC_011144_1_3263137_3261725.
- H+ + O2 + NADH + 1,3-Dichlorobenzene → NAD + (1R,2S)-3,5-dichlorocyclohexa-3,5-diene-1,2-diol in the cytosol. RXN-9853 (EC 1.14.12.26), encoded by NC_011144_1_211762_212964.
- H+ + O2 + NADH + o-Dichlorobenzene → NAD + (1R,2S)-3,4-dichlorocyclohexa-3,5-diene-1,2-diol in the cytosol. RXN-9878 (EC 1.14.12.26), encoded by NC_011144_1_211762_212964.

Genes: NC_011144_1_1842052_1843425, NC_011144_1_202671_204122, NC_011144_1_2230139_2228661, NC_011144_1_2233735_2232314, NC_011144_1_2827533_2826115, NC_011144_1_3263137_3261725, NC_011144_1_211762_212964